A KEGG organism pathway
Organism: Streptomyces sp. Go-475 (Prokaryotes > Bacteria > Actinomycetota > Streptomyces)
The steps and any description are KEGG's general ones. This genome's genes are matched to them by orthology.
Only part of this genome's gene assignments is listed here.

Genes
- ddl (C1703_28205): D-alanine-D-alanine ligase [K01921; EC 6.3.2.4]
- murF (C1703_09745): UDP-N-acetylmuramoyl-tripeptide--D-alanyl-D-alanine ligase [K01929; EC 6.3.2.10]

Name of this pathway: Vancomycin resistance - Streptomyces sp. Go-475
KEGG pathway stpg01502
Class: Human Diseases > Drug resistance: antimicrobial
